Aminoacyl-tRNA biosynthesis in Helicobacter pylori OK113
Subsystem of Path2Models BMID000000142197, a genome-scale metabolic model of Helicobacter pylori OK113. It holds 23 reactions and 26 genes.
The model assigns no subsystems; reactions are grouped by the KEGG pathway of their KEGG reaction, so a group may be only a fragment of its pathway. Arrows are two-way because the pipeline did not curate directions.

1. selenophosphate:L-seryl-tRNASec selenium transferase (MNXR55909_i), EC 2.9.1.1
   H(+) + phosphate + L-selenocysteinyl-tRNA(Sec) <=> selenophosphate + L-seryl-tRNA(Sec)  (intracellular)
   Genes: HPOK113_1427

2. L-serine:tRNASec ligase (AMP-forming) (MNXR60695_i), EC 6.1.1.11
   H(+) + ATP + L-serine + tRNA(Sec) <=> diphosphate(3-) + AMP + L-seryl-tRNA(Sec)  (intracellular)
   Genes: HPOK113_1393

3. L-glutamate:tRNA(Glu) ligase (AMP-forming) (MNXR48752_i), EC 6.1.1.17, 6.1.1.24
   ATP + L-glutamate + tRNA(Glu) <=> diphosphate(3-) + AMP + L-glutamyl-tRNA(Glu)  (intracellular)
   Genes: HPOK113_0461 or HPOK113_0657

4. Glu-tRNA(Gln):L-glutamine amido-ligase(ADP-forming) (MNXR59559_i), EC 6.3.5.7
   H2O + ATP + L-glutamine zwitterion + L-glutamyl-tRNA(Glu) <=> 2 H(+) + ADP + L-glutamate + Gln-tRNA(Gln) + phosphate  (intracellular)
   Genes: HPOK113_0672 or HPOK113_0844 or HPOK113_0982

5. Asp-tRNA(Asn):L-glutamine amido-ligase (ADP-forming) (MNXR36000_i), EC 6.3.5.6
   H2O + ATP + L-glutamine zwitterion + L-aspartyl-tRNA(Asn) <=> 2 H(+) + ADP + L-glutamate + Asn-tRNA(Asn) + phosphate  (intracellular)
   Genes: HPOK113_0672 or HPOK113_0844 or HPOK113_0982

6. L-Isoleucine:tRNA(Ile) ligase (AMP-forming) (MNXR48610_i), EC 6.1.1.5
   H(+) + diphosphate(3-) + AMP + L-isoleucyl-tRNA(Ile) <=> L-isoleucine zwitterion + ATP + tRNA(Ile)  (intracellular)
   Genes: HPOK113_1337

7. L-Histidine:tRNA(His) ligase (AMP-forming) (MNXR48609_i), EC 6.1.1.21
   H(+) + diphosphate(3-) + AMP + L-histidyl-tRNA(His) <=> L-histidine zwitterion + ATP + tRNA(His)  (intracellular)
   Genes: HPOK113_1148

8. L-Phenylalanine:tRNA(Ala) ligase (AMP-forming) (MNXR48614_i), EC 6.1.1.20
   H(+) + diphosphate(3-) + AMP + L-phenylalanyl-tRNA(Phe) <=> ATP + tRNA(Phe) + L-phenylalanine  (intracellular)
   Genes: HPOK113_1012 or HPOK113_1013

9. L-Arginine:tRNA(Arg) ligase (AMP-forming) (MNXR48603_i), EC 6.1.1.19
   2 H(+) + diphosphate(3-) + AMP + Arg-tRNA(Arg) <=> ATP + L-argininium(1+) + tRNA(Arg)  (intracellular)
   Genes: HPOK113_0326

10. L-Cysteine:tRNA(Cys) ligase (AMP-forming) (MNXR55176_i), EC 6.1.1.16
   H(+) + ATP + L-cysteine zwitterion + tRNA(Cys) <=> diphosphate(3-) + AMP + L-cysteinyl-tRNA(Cys)  (intracellular)
   Genes: HPOK113_0893

11. glycine:tRNA(Gly) ligase (AMP-forming) (MNXR48608_i), EC 6.1.1.14
   H(+) + diphosphate(3-) + AMP + glycyl-tRNA(Gly) <=> glycine + ATP + tRNA(Gly)  (intracellular)
   Genes: HPOK113_0967 or HPOK113_0979

12. L-Aspartate:tRNA(Asp) ligase (AMP-forming) (MNXR55086_i), EC 6.1.1.12, 6.1.1.23
   ATP + L-aspartate(1-) + tRNA(Asp) <=> diphosphate(3-) + AMP + L-aspartyl-tRNA(Asn)  (intracellular)
   Genes: HPOK113_0631

13. L-Serine:tRNA(Ser) ligase (AMP-forming) (MNXR48615_i), EC 6.1.1.11
   H(+) + diphosphate(3-) + AMP + L-seryl-tRNA(Ser) <=> ATP + L-serine + tRNA(Ser)  (intracellular)
   Genes: HPOK113_1393

14. L-Methionine:tRNAMet ligase (AMP-forming) (MNXR48613_i), EC 6.1.1.10
   H(+) + diphosphate(3-) + AMP + Met-tRNA(Met) <=> ATP + L-methionine zwitterion + tRNA(Met)  (intracellular)
   Genes: HPOK113_1000

15. L-Valine:tRNAVal ligase (AMP-forming) (MNXR50045_i), EC 6.1.1.9
   H(+) + diphosphate(3-) + AMP + L-valyl-tRNA(Val) <=> L-valine zwitterion + ATP + tRNA(Val)  (intracellular)
   Genes: HPOK113_1113

16. L-Alanine:tRNA(Ala) ligase (AMP-forming) (MNXR39686_i), EC 6.1.1.7
   H(+) + diphosphate(3-) + AMP + Ala-tRNA(Ala) <=> ATP + L-alanine zwitterion + tRNA(Ala)  (intracellular)
   Genes: HPOK113_1196

17. L-Lysine:tRNALys ligase (AMP-forming) (MNXR55679_i), EC 6.1.1.6
   H(+) + ATP + L-lysinium(1+) + MNXM95609 <=> diphosphate(3-) + AMP + L-lysyl-tRNA(Lys)  (intracellular)
   Genes: HPOK113_0190

18. L-Leucine:tRNA(Leu) ligase (AMP-forming) (MNXR48611_i), EC 6.1.1.4
   H(+) + diphosphate(3-) + AMP + Leu-tRNA(Leu) <=> L-leucine zwitterion + ATP + tRNA(Leu)  (intracellular)
   Genes: HPOK113_1481

19. L-Threonine:tRNA(Thr) ligase (AMP-forming) (MNXR48616_i), EC 6.1.1.3
   H(+) + diphosphate(3-) + AMP + L-threonyl-tRNA(Thr) <=> L-threonine zwitterion + ATP + tRNA(Thr)  (intracellular)
   Genes: HPOK113_0133

20. L-Tryptophan -tRNA(Trp) ligase (AMP-forming) (MNXR48617_i), EC 6.1.1.2
   H(+) + diphosphate(3-) + AMP + L-tryptophyl-tRNA(Trp) <=> ATP + tRNA(Trp) + L-tryptophan zwitterion  (intracellular)
   Genes: HPOK113_1208

21. L-Tyrosine:tRNA(Tyr) ligase (AMP-forming) (MNXR39679_i), EC 6.1.1.1
   H(+) + diphosphate(3-) + AMP + L-tyrosyl-tRNA(Tyr) <=> ATP + L-tyrosine zwitterion + tRNA(Tyr)  (intracellular)
   Genes: HPOK113_0788

22. L-proline:tRNA(Pro) ligase (AMP-forming) (MNXR39691_i), EC 6.1.1.15
   H(+) + diphosphate(3-) + AMP + L-prolyl-tRNA(Pro) <=> L-proline + ATP + tRNA(Pro)  (intracellular)
   Genes: HPOK113_0248

23. 10-Formyltetrahydrofolate:L-methionyl-tRNA N-formyltransferase (MNXR55425_i), EC 2.1.2.9
   (6S)-5,6,7,8-tetrahydrofolate + N-formylmethionyl-tRNA(fMet) <=> 10-formyltetrahydrofolate(2-) + Met-tRNA(Met)  (intracellular)
   Genes: HPOK113_1103